A KEGG organism pathway
Organism: Shewanella sp. Arc9-LZ (Prokaryotes > Bacteria > other Gammaproteobacteria > Shewanella)
Projected from a reference pathway through KEGG orthologs, so not all of it need apply to this organism.

Reaction sequence 1
Step 1: D-Fructose 6-phosphate => D-Glucosamine 6-phosphate. L-Glutamine + D-Fructose 6-phosphate <=> L-Glutamate + D-Glucosamine 6-phosphate (R00768, EC 2.6.1.16). Catalysed by glutamine---fructose-6-phosphate transaminase (isomerizing): glmS (GUY17_20975).
Step 2: D-Glucosamine 6-phosphate <=> alpha-D-Glucosamine 1-phosphate. alpha-D-Glucosamine 1-phosphate <=> D-Glucosamine 6-phosphate (R02060, EC 5.4.2.10). Catalysed by phosphoglucosamine mutase: glmM (GUY17_05310), glmM (GUY17_15090).
Step 3: alpha-D-Glucosamine 1-phosphate => N-Acetyl-alpha-D-glucosamine 1-phosphate. Acetyl-CoA + alpha-D-Glucosamine 1-phosphate <=> CoA + N-Acetyl-alpha-D-glucosamine 1-phosphate (R05332, EC 2.3.1.157). Catalysed by bifunctional UDP-N-acetylglucosamine pyrophosphorylase / glucosamine-1-phosphate N-acetyltransferase: glmU (GUY17_20985).
Step 4: N-Acetyl-alpha-D-glucosamine 1-phosphate => UDP-N-acetyl-alpha-D-glucosamine. UTP + N-Acetyl-alpha-D-glucosamine 1-phosphate <=> Diphosphate + UDP-N-acetyl-alpha-D-glucosamine (R00416, EC 2.7.7.23). Catalysed by bifunctional UDP-N-acetylglucosamine pyrophosphorylase / glucosamine-1-phosphate N-acetyltransferase: glmU.
Step 5: UDP-N-acetyl-alpha-D-glucosamine => UDP-N-acetyl-3-(1-carboxyvinyl)-D-glucosamine. Phosphoenolpyruvate + UDP-N-acetyl-alpha-D-glucosamine <=> UDP-N-acetyl-3-(1-carboxyvinyl)-D-glucosamine + Orthophosphate (R00660, EC 2.5.1.7). Catalysed by UDP-N-acetylglucosamine 1-carboxyvinyltransferase: murA (GUY17_17905).
Step 6: UDP-N-acetyl-3-(1-carboxyvinyl)-D-glucosamine => UDP-N-acetylmuramate. UDP-N-acetylmuramate + NAD+ <=> UDP-N-acetyl-3-(1-carboxyvinyl)-D-glucosamine + NADH + H+ (R03191, EC 1.3.1.98). Catalysed by UDP-N-acetylmuramate dehydrogenase: murB (GUY17_00690). Alternatively: UDP-N-acetylmuramate + NADP+ <=> UDP-N-acetyl-3-(1-carboxyvinyl)-D-glucosamine + NADPH + H+ (R03192, EC 1.3.1.98). Catalysed by UDP-N-acetylmuramate dehydrogenase: murB.

Reaction sequence 2
Step 1: 1,6-Anhydro-N-acetyl-beta-muramate => N-Acetylmuramic acid 6-phosphate. ATP + 1,6-Anhydro-N-acetyl-beta-muramate + H2O <=> ADP + N-Acetylmuramic acid 6-phosphate (R12755, EC 2.7.1.170). Catalysed by anhydro-N-acetylmuramic acid kinase: GUY17_15910.
Step 2: N-Acetylmuramic acid 6-phosphate => N-Acetylmuramate. N-Acetylmuramic acid 6-phosphate + H2O <=> N-Acetylmuramate + Orthophosphate (R11785, EC 3.1.3.105). Catalysed by N-acetyl-D-muramate 6-phosphate phosphatase: GUY17_11355.
Step 3: N-Acetylmuramate => N-Acetylmuramic acid alpha-1-phosphate. N-Acetylmuramate + ATP <=> N-Acetylmuramic acid alpha-1-phosphate + ADP (R11024, EC 2.7.1.221). Catalysed by N-acetylmuramate 1-kinase: GUY17_16310.
Step 4: N-Acetylmuramic acid alpha-1-phosphate => UDP-N-acetylmuramate. N-Acetylmuramic acid alpha-1-phosphate + UTP <=> UDP-N-acetylmuramate + Diphosphate (R11025, EC 2.7.7.99). Catalysed by N-acetyl-alpha-D-muramate 1-phosphate uridylyltransferase: GUY17_16305.

Reaction sequence 3
Step 1: alpha-D-Galactose => alpha-D-Galactose 1-phosphate. ATP + alpha-D-Galactose <=> ADP + alpha-D-Galactose 1-phosphate (R01092, EC 2.7.1.6). Catalysed by galactokinase: galK (GUY17_19055), galK (GUY17_20905).
Step 2: alpha-D-Galactose 1-phosphate <=> UDP-alpha-D-galactose. UDP-glucose + alpha-D-Galactose 1-phosphate <=> D-Glucose 1-phosphate + UDP-alpha-D-galactose (R00955, EC 2.7.7.12). Catalysed by UDPglucose--hexose-1-phosphate uridylyltransferase: GUY17_20900.

Reaction sequence 4
Step 1: UDP-glucose => UDP-glucuronate. UDP-glucose + H2O + 2 NAD+ <=> UDP-glucuronate + 2 NADH + 2 H+ (R00286, EC 1.1.1.22). Catalysed by UDPglucose 6-dehydrogenase: GUY17_15110.
Step 2: UDP-glucuronate <=> UDP-D-galacturonate (R01385, EC 5.1.3.6). Catalysed by UDP-glucuronate 4-epimerase: GUY17_15105.

Reaction sequence 5 (genes listed for only part of it)
Step 1: alpha-D-Glucose => alpha-D-Glucose 6-phosphate. Reaction R01786 or R02189. No gene is listed for this step.
Step 2: alpha-D-Glucose 6-phosphate <=> D-Glucose 1-phosphate. D-Glucose 1-phosphate <=> alpha-D-Glucose 6-phosphate (R00959, EC 5.4.2.2). Catalysed by phosphoglucomutase: GUY17_10040.
Step 3: D-Glucose 1-phosphate <=> UDP-glucose. UTP + D-Glucose 1-phosphate <=> Diphosphate + UDP-glucose (R00289, EC 2.7.7.9). Catalysed by UTP--glucose-1-phosphate uridylyltransferase: galU (GUY17_15095).

Further reactions
D-Mannose 6-phosphate <=> D-Mannose 1-phosphate (R01818, EC 5.4.2.8). Catalysed by phosphomannomutase: GUY17_11495.
UDP-glucose <=> UDP-alpha-D-galactose (R00291, EC 5.1.3.2). Catalysed by UDP-glucose 4-epimerase: galE (GUY17_13730).
UDP-N-acetyl-alpha-D-glucosamine <=> UDP-N-acetyl-D-mannosamine (R00420, EC 5.1.3.14). Catalysed by UDP-N-acetylglucosamine 2-epimerase (non-hydrolysing): GUY17_15260.
N-Acetyl-D-glucosamine => N-Acetyl-D-glucosamine 6-phosphate. Protein N(pi)-phospho-L-histidine + N-Acetyl-D-glucosamine <=> Protein histidine + N-Acetyl-D-glucosamine 6-phosphate (R05199, EC 2.7.1.193). Catalysed by sugar PTS system EIIA component: GUY17_09215.
N-Acetyl-D-glucosamine => N-Acetyl-alpha-D-glucosamine 1-phosphate. N-Acetyl-D-glucosamine + ATP <=> N-Acetyl-alpha-D-glucosamine 1-phosphate + ADP (R08968, EC 2.7.1.162, 2.7.1.-). Catalysed by N-acetylmuramate 1-kinase: GUY17_16310.
Chitobiose => N-Acetyl-D-glucosamine. Chitobiose + H2O <=> 2 N-Acetyl-D-glucosamine (R00022, EC 3.2.1.52). Catalysed by beta-N-acetylhexosaminidase: nagZ (GUY17_12710).
N-Acetylmuramate => N-Acetylmuramic acid 6-phosphate. N-Acetylmuramate + Protein N(pi)-phospho-L-histidine <=> N-Acetylmuramic acid 6-phosphate + Protein histidine (R08559, EC 2.7.1.192). Catalysed by sugar PTS system EIIA component: GUY17_09215.
alpha-D-Glucose 6-phosphate <=> beta-D-Fructose 6-phosphate (R02740, EC 5.3.1.9). Catalysed by glucose-6-phosphate isomerase: GUY17_15555.
alpha-D-Glucose 6-phosphate <=> D-Fructose 6-phosphate (R13199, EC 5.3.1.9). Catalysed by glucose-6-phosphate isomerase: GUY17_15555.
D-Glucose 1-phosphate <=> ADP-glucose. ATP + D-Glucose 1-phosphate <=> Diphosphate + ADP-glucose (R00948, EC 2.7.7.27). Catalysed by glucose-1-phosphate adenylyltransferase: glgC (GUY17_11510).
D-Glucose 1-phosphate => dTDP-glucose. dTTP + D-Glucose 1-phosphate <=> Diphosphate + dTDP-glucose (R02328, EC 2.7.7.24). Catalysed by glucose-1-phosphate thymidylyltransferase: rfbA (GUY17_15170), rfbA (GUY17_15250).
D-Fructose => D-Fructose 6-phosphate. ATP + D-Fructose <=> ADP + D-Fructose 6-phosphate (R00760, EC 2.7.1.4). Catalysed by fructokinase: GUY17_09985, GUY17_13760, GUY17_20595.
D-Glucose => alpha-D-Glucose 6-phosphate. Protein N(pi)-phospho-L-histidine + D-Glucose <=> Protein histidine + alpha-D-Glucose 6-phosphate (R02738, EC 2.7.1.199). Catalysed by sugar PTS system EIIA component: GUY17_09215; glucose PTS system EIICB or EIICBA component: GUY17_14065, ptsG (GUY17_14105).

The pathway described above: Amino sugar and nucleotide sugar metabolism - Shewanella sp. Arc9-LZ
KEGG pathway shea00520
Class: Metabolism > Glycan biosynthesis and metabolism

Modules complete in this genome
UDP-Gal biosynthesis, Gal => UDP-Gal (M00554)
UDP-GlcNAc biosynthesis, prokaryotes, Fru-6P => UDP-GlcNAc (M00909)
UDP-MurNAc biosynthesis, Fru-6P => UDP-MurNAc (M00995)
UDP-GlcA/GalA biosynthesis, UDP-Glc => UDP-GlcA => UDP-GalA (M00999)
UDP-MurNAc biosynthesis, anhMurNAc => UDP-MurNAc (M00996)
